Valine, leucine and isoleucine biosynthesis in Orientia tsutsugamushi (strain Ikeda)
Subsystem of Path2Models BMID000000141817, a genome-scale metabolic model of Orientia tsutsugamushi (strain Ikeda). It holds 8 reactions and 2 genes.
The model assigns no subsystems; reactions are grouped by the KEGG pathway of their KEGG reaction, so a group may be only a fragment of its pathway. Arrows are two-way because the pipeline did not curate directions.

1. L-Valine:pyruvate aminotransferase, EC 2.6.1.66
   3-methyl-2-oxobutanoate + L-alanine zwitterion ⇌ L-valine zwitterion + pyruvate  (intracellular)
   Genes: OTT_0082

2. L-Valine:2-oxoglutarate aminotransferase, EC 2.6.1.42, 2.6.1.6
   3-methyl-2-oxobutanoate + L-glutamate ⇌ L-valine zwitterion + 2-oxoglutarate  (intracellular)
   Genes: OTT_0082

3. L-Isoleucine:2-oxoglutarate aminotransferase, EC 2.6.1.42, 2.6.1.67
   2-oxoglutarate + L-isoleucine zwitterion ⇌ (S)-3-methyl-2-oxovalerate + L-glutamate  (intracellular)
   Genes: OTT_0082

4. L-Isoleucine:NAD+ oxidoreductase(deaminating), EC 1.4.1.9
   H2O + L-isoleucine zwitterion + NAD(+) ⇌ H(+) + NADH(2-) + NH4(+) + (S)-3-methyl-2-oxovalerate  (intracellular)
   Genes: OTT_0082

5. L-leucine:NAD+ oxidoreductase (deaminating), EC 1.4.1.9
   H(+) + NADH(2-) + NH4(+) + 4-methyl-2-oxopentanoate ⇌ L-leucine zwitterion + H2O + NAD(+)  (intracellular)
   Genes: OTT_0082

6. L-Leucine:2-oxoglutarate aminotransferase, EC 2.6.1.42, 2.6.1.6, 2.6.1.67
   4-methyl-2-oxopentanoate + L-glutamate ⇌ L-leucine zwitterion + 2-oxoglutarate  (intracellular)
   Genes: OTT_0082

7. L-Valine:NAD+ oxidoreductase(deaminating), EC 1.4.1.23, 1.4.1.9
   H(+) + NADH(2-) + NH4(+) + 3-methyl-2-oxobutanoate ⇌ L-valine zwitterion + H2O + NAD(+)  (intracellular)
   Genes: OTT_0082

8. L-threonine ammonia-lyase (2-oxobutanoate-forming), EC 4.3.1.19
   NH4(+) + 2-oxobutanoate ⇌ L-threonine zwitterion  (intracellular)
   Genes: OTT_1629

Genes: OTT_1629, OTT_0082